712124.0 (lanl/friendlyNets): Porphyrin and chlorophyll metabolism
Organism: Actinomyces sp. oral taxon 448
20 reactions and 10 genes.
The model file names no subsystems; reactions are grouped by the subsystem or pathway that their identifiers have in BiGG, VMH, KEGG or MetaCyc, so a group may be only a fragment of its pathway.

- UroporphyrinogenI + 4 H+ => CoproporphyrinogenI + 4 CO2 in the cytosol. Uroporphyrinogen I carboxy-lyase (EC 4.1.1.37), encoded by EGQ75947.1 or EGQ76044.1.
- 2 5-Aminolevulinate => 2 H2O + H+ + Porphobilinogen in the cytosol. 5-aminolevulinate hydro-lyase (adding 5-aminolevulinate and cyclizing; porphobilinogen-forming) (EC 4.2.1.24), encoded by EGQ75900.1.
- 4 Porphobilinogen + H2O => Hydroxymethylbilane + 4 NH3 in the cytosol. porphobilinogen:(4-[2-carboxyethyl]-3-[carboxymethyl]pyrrol-2-yl)methyltransferase (hydrolysing) (EC 2.5.1.61, 4.3.1.8), encoded by EGQ75949.1.
- Hydroxymethylbilane <=> UroporphyrinogenIII + H2O in the cytosol. Hydroxymethylbilane hydro-lyase(cyclizing) (EC 4.2.1.75), encoded by EGQ75899.1.
- 4 H+ + UroporphyrinogenIII => CoproporphyrinogenIII + 4 CO2 in the cytosol. Uroporphyrinogen-III carboxy-lyase (EC 4.1.1.37), encoded by EGQ75947.1 or EGQ76044.1.
- O2 + 2 H+ + CoproporphyrinogenIII => 2 H2O + 2 CO2 + ProtoporphyrinogenIX in the cytosol. Coproporphyrinogen:oxygen oxidoreductase(decarboxylating) (EC 1.3.3.3), no gene assigned.
- 2 ProtoporphyrinogenIX + 3 O2 => 2 Protoporphyrin + 6 H2O in the cytosol. Protoporphyrinogen-IX:oxygen oxidoreductase (EC 1.3.3.4), encoded by EGQ75948.1.
- 3 O2 + ProtoporphyrinogenIX <=> 3 H2O2 + Protoporphyrin in the cytosol. protoporphyrinogen oxidase (EC 1.3.3.4), encoded by EGQ75948.1.
- Protoporphyrin + Fe2+ => Heme + 2 H+ in the cytosol. protoheme ferro-lyase (protoporphyrin-forming) (EC 4.99.1.1), no gene assigned.
- Precorrin 2 + NAD <=> Sirohydrochlorin + NADH + 2 H+ in the cytosol. S-Adenosyl-L-methionine:uroporphyrin-III C-methyltransferase (EC 1.3.1.76), encoded by EGQ74106.1.
- Siroheme + 2 H+ <=> Sirohydrochlorin + Fe2+ in the cytosol. S-Adenosyl-L-methionine:uroporphyrin-III C-methyltransferase (EC 4.99.1.4), encoded by EGQ74106.1.
- 5-Aminolevulinate <=> L-Glutamate1-semialdehyde in the cytosol. (S)-4-Amino-5-oxopentanoate 4,5-aminomutase (EC 5.4.3.8), encoded by EGQ75902.1.
- NADPH + H+ + L-Glutamyl-tRNA-Glu <=> NADP + L-Glutamate1-semialdehyde + tRNA-Glu in the cytosol. L-glutamate-semialdehyde: NADP+ oxidoreductase(L-glutamyl-tRNA(Glu)-forming) (EC 1.2.1.70), encoded by EGQ76042.1.
- tRNA-Glu + ATP + L-Glutamate => L-Glutamyl-tRNA-Glu + PPi + AMP + H+ in the cytosol. L-Glutamate:tRNA(Glu) ligase (AMP-forming) (EC 6.1.1.17, 6.1.1.24), encoded by EGQ73448.1 or EGQ73448.1.
- ATP + H+ + Cobinamide => Triphosphate + Adenosyl cobinamide in the cytosol. ATP:cobinamide Cobeta-adenosyltransferase (EC 2.5.1.17), no gene assigned.
- Adenosyl cobinamide + GTP => GDP + H+ + Adenosyl cobinamide phosphate in the cytosol. rxn04413 (EC 2.7.1.156), no gene assigned.
- Adenosyl cobinamide phosphate + GTP => Adenosylcobinamide-GDP + PPi + H+ in the cytosol. Adenosyl cobinamide phosphate guanyltransferase (EC 2.7.7.62), no gene assigned.
- alpha-Ribazole + Adenosylcobinamide-GDP => H+ + GMP + Calomide in the cytosol. Adenosylcobalamin 5'-phosphate synthase (EC 2.7.8.26), no gene assigned.
- Nicotinate ribonucleotide + Dimethylbenzimidazole => H+ + Niacin + alpha-Ribazole 5'-phosphate in the cytosol. Nicotinate-nucleotide:dimethylbenzimidazole phospho-D-ribosyltransferase (EC 2.4.2.21), no gene assigned.
- alpha-Ribazole 5'-phosphate + H2O => alpha-Ribazole + Phosphate in the cytosol. alpha-ribazole 5-phosphate phosphatase (EC 3.1.3.73), no gene assigned.

Genes: EGQ75947.1, EGQ76044.1, EGQ75949.1, EGQ75899.1, EGQ73448.1, EGQ75900.1, EGQ74106.1, EGQ75902.1, EGQ75948.1, EGQ76042.1